Organism: Rattus norvegicus
Category: Metabolic

Summary
A triglyceride (TG, triacylglycerol, TAG, or triacylglyceride) is an ester derived from glycerol and three fatty acids. Triglycerides are the main constituents of body fat in humans and other animals, as well as vegetable fat. They are also present in the blood to enable the bidirectional transference of adipose fat and blood glucose from the liver, and are a major component of human skin oils (Wikipedia). De novo biosynthesis of triglycerides is also known as the phosphatidic acid pathway, and it is mainly associated with the liver and adipose tissue. All membrane-localized enzymes are coloured dark green in the image. First, dihydroxyacetone phosphate (or glycerone phosphate) from glycolysis is used by the cytosolic enzyme glycerol-3-phosphate dehydrogenase [NAD(+)] to synthesize sn-glycerol 3-phosphate. Second, the mitochondrial outer membrane enzyme glycerol-3-phosphate acyltransferase esterifies an acyl-group to the sn-1 position of sn-glycerol 3-phosphate to form 1-acyl-sn-glycerol 3-phosphate (lysophosphatidic acid or LPA). The next three steps are localized to the endoplasmic reticulum membrane. The enzyme 1-acyl-sn-glycerol-3-phosphate acyltransferase converts LPA into phosphatidic acid (1,2-diacyl-sn-glycerol 3-phosphate) by esterifying an acyl-group to the sn-2 position of the glycerol backbone. Next, magnesium-dependent phosphatidate phosphatase catalyzes the conversion of phosphatidic acid into diacylglycerol. Last, the enzyme diacylglycerol O-acyltransferase synthesizes triacylglycerol from diacylglycerol and a fatty acyl-CoA.

Reactions and transport
1. NADH + Dihydroxyacetone phosphate + Hydrogen Ion => NAD + Glycerol 3-phosphate; catalyst: Glycerol-3-phosphate dehydrogenase [NAD(+)], cytoplasmic (Gpd1l)
2. Decanoyl-CoA + Glycerol 3-phosphate => Coenzyme A + LPA(10:0/0:0); catalyst: Glycerol-3-phosphate acyltransferase 2, mitochondrial (Gpat2)
3. Transport: LPA(10:0/0:0) [Mitochondrial Outer Membrane] => LPA(10:0/0:0) [Endoplasmic Reticulum Membrane]
4. LPA(10:0/0:0) + Isotridecanoyl-CoA => Coenzyme A + PA(10:0/i-13:0); catalyst: 1-acylglycerol-3-phosphate O-acyltransferase 1
5. Water + PA(10:0/i-13:0) => DG(10:0/i-13:0/0:0) + Phosphate; catalyst: Lipin 2
6. DG(10:0/i-13:0/0:0) + Isotridecanoyl-CoA => Coenzyme A + TG(10:0/i-13:0/i-13:0); catalyst: Diacylglycerol O-acyltransferase (Dgat1)

Linked pathways
Glycolysis via Dihydroxyacetone phosphate

Proteins
Glycerol-3-phosphate dehydrogenase [NAD(+)] (Gpd1l, D3ZAP9); Glycerol-3-phosphate acyltransferase 2, mitochondrial (Gpat2, D3ZI76); 1-acylglycerol-3-phosphate O-acyltransferase 1; Lipin 2; Diacylglycerol O-acyltransferase 1 (Dgat1, Q9ERM3)

Metabolites
Coenzyme A; DG(10:0/i-13:0/0:0); Decanoyl-CoA; Dihydroxyacetone phosphate; Glycerol 3-phosphate; Hydrogen Ion; Isotridecanoyl-CoA; LPA(10:0/0:0); NAD; NADH; PA(10:0/i-13:0); Phosphate; TG(10:0/i-13:0/i-13:0); Water

Pathway: De Novo Triacylglycerol Biosynthesis TG(10:0/i-13:0/i-13:0) (SMP0105148, PW106189)